Glycolysis / Gluconeogenesis in Bacteroides xylanisolvens
Subsystem of 371601.0 (lanl/friendlyNets), a genome-scale metabolic model of Bacteroides xylanisolvens. It holds 15 reactions and 20 genes.
The model file names no subsystems; reactions are grouped by the subsystem or pathway that their identifiers have in BiGG, VMH, KEGG or MetaCyc, so a group may be only a fragment of its pathway.

1. ATP:oxaloacetate carboxy-lyase (transphosphorylating;phosphoenolpyruvate-forming), EC 4.1.1.49
   Oxaloacetate + ATP → CO2 + Phosphoenolpyruvate + ADP  (cytosol)
   Genes: UYI75248.1

2. 2-phospho-D-glycerate hydro-lyase (phosphoenolpyruvate-forming), EC 4.2.1.11
   2-Phospho-D-glycerate ⇌ H2O + Phosphoenolpyruvate  (cytosol)
   Genes: UYI73395.1

3. ATP:pyruvate 2-O-phosphotransferase, EC 2.7.1.40
   ATP + Pyruvate → ADP + Phosphoenolpyruvate + H+  (cytosol)
   Genes: UYI75137.1

4. D-Glyceraldehyde-3-phosphate:NAD+ oxidoreductase(phosphorylating), EC 1.2.1.12, 1.2.1.59
   NAD + Phosphate + Glyceraldehyde3-phosphate ⇌ 1,3-Bisphospho-D-glycerate + NADH + H+  (cytosol)
   Genes: UYI73648.1

5. ATP:3-phospho-D-glycerate 1-phosphotransferase, EC 2.7.2.3
   ATP + 3-Phosphoglycerate ⇌ ADP + 1,3-Bisphospho-D-glycerate  (cytosol)
   Genes: UYI76222.1

6. beta-D-Glucose 6-phosphate ketol-isomerase, EC 5.3.1.9
   beta-D-Glucose 6-phosphate ⇌ D-fructose-6-phosphate  (cytosol)
   Genes: UYI75822.1

7. D-glyceraldehyde-3-phosphate aldose-ketose-isomerase, EC 5.3.1.1
   Glyceraldehyde3-phosphate ⇌ Glycerone-phosphate  (cytosol)
   Genes: UYI73963.1

8. 2-Phospho-D-glycerate 2,3-phosphomutase, EC 5.4.2.1, 5.4.2.11, 5.4.2.12
   2-Phospho-D-glycerate ⇌ 3-Phosphoglycerate  (cytosol)
   Genes: UYI76243.1 or UYI76384.1 or UYI74521.1

9. Ethanol:NAD+ oxidoreductase, EC 1.1.1.1, 1.1.1.71
   Ethanol + NAD ⇌ NADH + H+ + Acetaldehyde  (cytosol)
   Genes: UYI73494.1

10. Acetaldehyde:NADP+ oxidoreductase, EC 1.2.1.3, 1.2.1.4, 1.2.1.5
   H2O + NADP + Acetaldehyde ⇌ NADPH + Acetate + 2 H+  (cytosol)
   Genes: UYI76705.1

11. Acetate:CoA ligase (ADP-forming), EC 6.2.1.13
   Acetate + ATP + CoA → ADP + Phosphate + Acetyl-CoA  (cytosol)
   Genes: UYI75076.1

12. Acetate:CoA ligase (AMP-forming), EC 6.2.1.1
   ATP + CoA + Acetate → PPi + AMP + Acetyl-CoA + H+  (cytosol)
   Genes: UYI74137.1

13. pyruvate:thiamin diphosphate acetaldehydetransferase (decarboxylating), EC 1.2.4.1, 2.2.1.6, 4.1.1.1
   Pyruvate + TPP + H+ → 2-Hydroxyethyl-ThPP + CO2  (cytosol)
   Genes: UYI75923.1 and UYI75922.1

14. alpha-D-Glucose 1-phosphate 1,6-phosphomutase, EC 5.4.2.2, 5.4.2.5
   Glucose-1-phosphate ⇌ D-glucose-6-phosphate  (cytosol)
   Genes: UYI76340.1

15. D-glucose 1-epimerase, EC 5.1.3.3
   D-Glucose ⇌ beta-D-Glucose  (cytosol)
   Genes: UYI73070.1 or UYI73074.1 or UYI74454.1